AGORA2 Streptococcus agalactiae STIR CD 14: CoA synthesis
Organism: Streptococcus agalactiae STIR CD 14
10 reactions and 11 genes.

reaction | equation | compartment | EC | gene rule | PMID
2 dehydropantoate formaldehyde lyase 3 methyl 2 oxobutanoate forming | 2-Dehydropantoate <=> 3-methyl-2-oxobutanoate + formaldehyde | cytosol | - | SAG0124_RS116545 | -
acyl-carrier protein synthase | apoprotein + CoA => acyl carrier protein + H+ + adenosine 3,5-bismonophosphate(4-) | cytosol | 2.7.8.7 | SAG0124_RS112955 or (WP_000448264.1 or SAG0124_RS112880) | -
2-dehydropantoate 2-reductase | 2-Dehydropantoate + H+ + NADPH => NADP+ + (R)-Pantoate | cytosol | 1.1.1.169 | 1154848.3.1258.peg | -
Pantothenate Kinase | ATP + (R)-Pantothenate => D-4-Phosphopantothenate + ADP + H+ | cytosol | 2.7.1.33 | 1154848.3.964_7.peg | -
Phosphopantothenate-Cysteine Ligase | D-4-Phosphopantothenate + ATP + L-cysteine => N-((R)-4-Phosphopantothenoyl)-L-cysteine + AMP + H+ + Diphosphate | cytosol | 6.3.2.-, 6.3.2.5 | SAG0124_RS120480 | -
Phosphopantothenoylcysteine Decarboxylase | N-((R)-4-Phosphopantothenoyl)-L-cysteine + H+ => CO2 + Pantetheine 4-phosphate | cytosol | 4.1.1.36 | 1154848.3.131.peg | -
Phosphopantetheine Adenylyltransferase (Ec 2.7.7.3) | ATP + H+ + Pantetheine 4-phosphate => Dephospho-CoA + Diphosphate | cytosol | - | 1154848.3.1356_15.peg | -
Dephospho Coenzyme A Kinase | ATP + Dephospho-CoA => ADP + CoA + H+ | cytosol | 2.7.1.24 | 1154848.3.1871_12.peg | -
ATP:Pantothenate 4-Phosphotransferase | ATP + pantetheine <=> ADP + H+ + Pantetheine 4-phosphate | cytosol | 2.7.1.33 | 1154848.3.964_7.peg | -
(R)-4-Phosphopantothenate:L-Cysteine Ligase Ec:6.3.2.5 | D-4-Phosphopantothenate + CTP + L-cysteine => N-((R)-4-Phosphopantothenoyl)-L-cysteine + CMP + H+ + Diphosphate | cytosol | 6.3.2.5 | 1154848.3.130.peg | -